iGC535_HCO3High (cristalzucsd/Nitrosomonaseuropaea): tRNA charging
Organism: an organism or community that the file does not name
17 reactions and 20 genes.
The model file names no subsystems; reactions are grouped by the subsystem or pathway that their identifiers have in BiGG, VMH, KEGG or MetaCyc, so a group may be only a fragment of its pathway.

1. Isoleucyl-tRNA synthetase (ILETRS), EC 6.1.1.5
   ATP + L-Isoleucine + TRNA(Ile) -> AMP + L-Isoleucyl-tRNA(Ile) + Diphosphate  (cytosol)
   Genes: ALW85_RS05955

2. Leucyl-tRNA synthetase (LEUTRS), EC 6.1.1.4
   ATP + L-Leucine + TRNA(Leu) -> AMP + L-Leucyl-tRNA(Leu) + Diphosphate  (cytosol)
   Genes: ALW85_RS05905

3. Methionyl-tRNA synthetase (METTRS), EC 6.1.1.10
   ATP + L-Methionine + TRNA(Met) -> AMP + L-Methionyl-tRNA (Met) + Diphosphate  (cytosol)
   Genes: ALW85_RS03280

4. Methionyl-tRNA formyltransferase (FMETTRS), EC 2.1.2.9
   10-Formyltetrahydrofolate + L-Methionyl-tRNA (Met) -> N-Formylmethionyl-tRNA + H+ + 5,6,7,8-Tetrahydrofolate  (cytosol)
   Genes: ALW85_RS10255 or ALW85_RS11335

5. Phenylalanyl-tRNA synthetase (PHETRS), EC 6.1.1.20
   ATP + L-Phenylalanine + TRNA(Phe) -> AMP + L-Phenylalanyl-tRNA(Phe) + Diphosphate  (cytosol)
   Genes: ALW85_RS04985 and ALW85_RS04990

6. Seryl-tRNA synthetase (SERTRS), EC 6.1.1.11
   ATP + L-Serine + TRNA(Ser) -> AMP + Diphosphate + L-Seryl-tRNA(Ser)  (cytosol)
   Genes: ALW85_RS00935

7. Valyl-tRNA synthetase (VALTRS), EC 6.1.1.9
   ATP + TRNA(Val) + L-Valine -> AMP + Diphosphate + L-Valyl-tRNA(Val)  (cytosol)
   Genes: ALW85_RS02345

8. Alanyl-tRNA synthetase (ALATRS), EC 6.1.1.7
   L-Alanine + ATP + TRNA(Ala) -> L-Alanyl-tRNA(Ala) + AMP + Diphosphate  (cytosol)
   Genes: ALW85_RS10045

9. Aspartyl-tRNA synthetase (ASPTRS), EC 6.1.1.12, 6.1.1.23
   L-Aspartate + ATP + TRNA(Asp) -> AMP + L-Aspartyl-tRNA(Asp) + Diphosphate  (cytosol)
   Genes: ALW85_RS11765

10. Cysteinyl-tRNA synthetase (CYSTRS), EC 6.1.1.15, 6.1.1.16
   ATP + L-Cysteine + TRNA(Cys) -> AMP + L-Cysteinyl-tRNA(Cys) + Diphosphate  (cytosol)
   Genes: ALW85_RS00235 or ALW85_RS06860

11. Glutaminyl-tRNA synthetase (GLNTRS), EC 6.1.1.18
   ATP + L-Glutamine + TRNA(Gln) -> AMP + L-Glutaminyl-tRNA(Gln) + Diphosphate  (cytosol)
   Genes: ALW85_RS12285 or ALW85_RS12320

12. Glycyl-tRNA synthetase (GLYTRS), EC 6.1.1.14
   ATP + Glycine + TRNA(Gly) -> AMP + Glycyl-tRNA(Gly) + Diphosphate  (cytosol)
   Genes: ALW85_RS06155 and ALW85_RS06160

13. Histidyl-tRNA synthetase (HISTRS), EC 6.1.1.21
   ATP + L-Histidine + TRNA(His) -> AMP + L-Histidyl-tRNA(His) + Diphosphate  (cytosol)
   Genes: ALW85_RS00785

14. Lysyl-tRNA synthetase (LYSTRS), EC 6.1.1.6
   ATP + L-Lysine + TRNA(Lys) -> AMP + L-Lysine-tRNA (Lys) + Diphosphate  (cytosol)
   Genes: ALW85_RS12280

15. Prolyl-tRNA synthetase (PROTRS), EC 6.1.1.15
   ATP + L-Proline + TRNA(Pro) -> AMP + Diphosphate + L-Prolyl-tRNA(Pro)  (cytosol)
   Genes: ALW85_RS06860

16. Seryl-tRNA synthetase (selenocystein) (SERTRS2), EC 6.1.1.11
   ATP + L-Serine + TRNA(SeCys) -> AMP + Diphosphate + L-Seryl-tRNA(Sec)  (cytosol)
   Genes: ALW85_RS00935

17. Threonyl-tRNA synthetase (THRTRS), EC 6.1.1.3
   ATP + L-Threonine + TRNA(Thr) -> AMP + Diphosphate + L-Threonyl-tRNA(Thr)  (cytosol)
   Genes: ALW85_RS05010